One subsystem of Path2Models BMID000000142424, a genome-scale metabolic model of Nitrososphaera gargensis (strain Ga9.2): 4 reactions and 4 genes.
The model assigns no subsystems; reactions are grouped by the KEGG pathway of their KEGG reaction, so a group may be only a fragment of its pathway. Arrows are two-way because the pipeline did not curate directions.

1. 6-phospho-D-gluconate:NADP+ 2-oxidoreductase (decarboxylating), EC 1.1.1.-, 1.1.1.44
   CO(2) + D-ribulose 5-phosphate(2-) + NADPH <-> 6-phosphonatooxy-D-gluconate + NADP(+)  (intracellular)
   Genes: gnd
   KEGG R01528

2. Isocitrate:NADP+ oxidoreductase (decarboxylating), EC 1.1.1.42
   CO(2) + 2-oxoglutarate + NADPH <-> NADP(+) + isocitrate(3-)  (intracellular)
   Genes: NGAR_RS11820
   KEGG R00267

3. R04951, EC 3.4.11.1, 3.4.11.2, 3.4.11.23, 3.4.13.-
   H2O + R-S-Cysteinylglycine <-> S-alkyl-L-cysteine + glycine  (intracellular)
   Genes: NGAR_RS16450 or NGAR_RS16300
   KEGG R04951

4. L-cysteinylglycine dipeptidase, EC 3.4.11.1, 3.4.11.2, 3.4.11.23, 3.4.13.-, 3.4.13.18, 3.4.13.3
   H2O + L-cysteinylglycine <-> glycine + L-cysteine zwitterion  (intracellular)
   Genes: NGAR_RS16450 or NGAR_RS16300
   KEGG R00899

Genes: gnd, NGAR_RS16450, NGAR_RS16300, NGAR_RS11820

Subsystem: Glutathione metabolism